One subsystem of Lactobacillus paracasei subsp. paracasei ATCC 25302 (Tjmoutinho/Lactobacillus), a genome-scale metabolic model of Lacticaseibacillus paracasei subsp. paracasei ATCC 25302 = DSM 5622 = JCM 8130: 7 reactions and 8 genes.
The model file names no subsystems; reactions are grouped by the subsystem or pathway that their identifiers have in BiGG, VMH, KEGG or MetaCyc, so a group may be only a fragment of its pathway.

1. ATP:thiamine diphosphotransferase, EC 2.7.6.2
   ATP + Thiamin <=> AMP + TPP + H+  (cytosol)
   Genes: 525337_._3_._peg_._872

2. ATP:thiamin-phosphate phosphotransferase, EC 2.7.4.16
   ATP + H+ + Thiamine phosphate <=> ADP + TPP  (cytosol)
   Genes: 525337_._3_._peg_._359

3. Thiamin hydrolase, EC 3.5.99.2
   H2O + Thiamin => H+ + Toxopyrimidine + 4-Methyl-5--2-hydroxyethyl-thiazole  (cytosol)
   Genes: 525337_._3_._peg_._1149 or 525337_._3_._peg_._1689

4. ATP:4-amino-5-hydroxymethyl-2-methylpyrimidine 5-phosphotransferase, EC 2.7.1.49
   ATP + Toxopyrimidine <=> ADP + H+ + 4-Amino-5-phosphomethyl-2-methylpyrimidine  (cytosol)
   Genes: 525337_._3_._peg_._1153 or 525337_._3_._peg_._2408

5. ATP:4-amino-2-methyl-5-phosphomethylpyrimidine phosphotransferase, EC 2.7.4.7
   ATP + H+ + 4-Amino-5-phosphomethyl-2-methylpyrimidine <=> ADP + 4-Amino-2-methyl-5-diphosphomethylpyrimidine  (cytosol)
   Genes: 525337_._3_._peg_._1153 or 525337_._3_._peg_._2408

6. 2-methyl-4-amino-5-hydroxymethylpyrimidine-diphosphate:4-methyl-5-(2-phosphoethyl)-thiazole 2-methyl-4-aminopyridine-5-methenyltransferase, EC 2.5.1.3
   4-Methyl-5--2-phosphoethyl-thiazole + 4-Amino-2-methyl-5-diphosphomethylpyrimidine <=> PPi + Thiamine phosphate  (cytosol)
   Genes: 525337_._3_._peg_._1152

7. ATP:4-methyl-5-(2-hydroxyethyl)-thiazole 2-phosphotransferase, EC 2.7.1.50
   ATP + 4-Methyl-5--2-hydroxyethyl-thiazole <=> ADP + H+ + 4-Methyl-5--2-phosphoethyl-thiazole  (cytosol)
   Genes: 525337_._3_._peg_._1151

Genes: 525337_._3_._peg_._1152, 525337_._3_._peg_._1153, 525337_._3_._peg_._2408, 525337_._3_._peg_._872, 525337_._3_._peg_._1149, 525337_._3_._peg_._1689, 525337_._3_._peg_._1151, 525337_._3_._peg_._359

Subsystem: Thiamine metabolism